One subsystem of filtered-Reactions.tbl (DriesClose/Validation-PaRMMoSaHN), a genome-scale metabolic model of an organism or community that the file does not name: 14 reactions and 7 genes.

reaction | equation | compartment | EC | gene rule | PMID
UDPglucose 4-epimerase | UDP-glucose <=> UDP-galactose | cytosol | 5.1.3.2 | EGBHEG_07370 or EGBHEG_09190 | -
UDPglucose:alpha-D-galactose-1-phosphate uridylyltransferase | UDP-glucose + D-Galactose 1-phosphate <=> Glucose-1-phosphate + UDP-galactose | cytosol | 2.7.7.12 | EGBHEG_09185 | -
alpha-D-Glucose 1-phosphate 1,6-phosphomutase | Glucose-1-phosphate <=> D-glucose-6-phosphate | cytosol | 5.4.2.2, 2.7.5.1 | EGBHEG_18405 | -
alpha-D-glucose 1,6-phosphomutase | Glucose-1-phosphate <=> beta-D-Glucose 6-phosphate | cytosol | 5.4.2.2, 2.7.5.1 | EGBHEG_18405 | -
UDP-N-acetyl-D-glucosamine 4-epimerase | UDP-N-acetylglucosamine <=> UDP-N-acetyl-D-galactosamine | cytosol | 5.1.3.2 | EGBHEG_07370 or EGBHEG_09190 | -
D-Ribose 1,5-phosphomutase | Ribose 1-phosphate <=> ribose-5-phosphate | cytosol | 5.4.2.7, 2.7.5.6 | EGBHEG_16090 or EGBHEG_18405 | -
D-glucose 1-epimerase | D-Glucose <=> beta-D-Glucose | cytosol | 5.1.3.3 | EGBHEG_08995 | -
dTDPglucose 4-epimerase | dTDPglucose <=> dTDP-galactose | cytosol | 5.1.3.2 | EGBHEG_07370 or EGBHEG_09190 | -
alpha-D-Hexose 1-phosphate 1,6-phosphomutase | alpha-D-Hexose 1-phosphate <=> alpha-D-Hexose 6-phosphate | cytosol | 5.4.2.2, 2.7.5.1 | EGBHEG_18405 | -
aldose-1-epimerase | beta D-Galactose <=> Galactose | cytosol | 5.1.3.3 | EGBHEG_08995 | -
ATP:D-galactose 1-phosphotransferase | ATP + Galactose => H+ + ADP + D-Galactose 1-phosphate | cytosol | 2.7.1.6 | EGBHEG_09195 | -
D-Ribose 1,5-phosphomutase | Ribose 1-phosphate <=> alpha-D-Ribose 5-phosphate | cytosol | 5.4.2.7, 2.7.5.6 | EGBHEG_16090 or EGBHEG_18405 | -
ATP:D-galactose 1-phosphotransferase | ATP + beta D-Galactose => H+ + ADP + D-Galactose 1-phosphate | cytosol | 2.7.1.6 | EGBHEG_09195 | -
ATP:D-galactose 1-phosphotransferase | ATP + alpha-D-Galactose => H+ + ADP + D-Galactose 1-phosphate | cytosol | 2.7.1.6 | EGBHEG_09195 | -

Subsystem: D-galactose degradation I (Leloir pathway)